A KEGG organism pathway
Organism: Sphingobium sp. SYK-6 (Prokaryotes > Bacteria > Alphaproteobacteria > Sphingobium)
The steps and any description are KEGG's general ones. This genome's genes are matched to them by orthology.

[Interactions and regulation (reference wiring, genes placed by orthology)]
dnaA induces expression of SLG_15770 [gcrA] and dnaB.
SLG_15770 [gcrA] induces expression of ctrA.
SLG_15770 [gcrA] represses expression of dnaB.
ctrA induces expression of SLG_37860 [divK], ftsQ, ftsZ, ftsA, ftsW, murG, SLG_22600 [ccrM], SLG_17840 [flp]/SLG_33530 [flp], SLG_29350 [dgcB]/SLG_36390 [dgcB] and SLG_11980 [rcdA].
SLG_37860 [divK] inhibits SLG_15190 [cckA].
SLG_15190 [cckA] activates SLG_04020 [chpT] by phosphorylation.
SLG_04020 [chpT] activates ctrA by phosphorylation.
SLG_04020 [chpT] inhibits SLG_28990 [cpdR] by phosphorylation.
lon inhibits SLG_22600 [ccrM].
The complex of clpP + clpX inhibits ctrA.
The complex of clpP + clpX inhibits SLG_28990 [cpdR].

[Genes]
lon (SLG_13440): ATP-dependent protease La [K01338; EC 3.4.21.53]
lon (SLG_32040): ATP-dependent protease La [K01338; EC 3.4.21.53]
clpP (SLG_20500): ATP-dependent Clp protease proteolytic subunit [K01358; EC 3.4.21.92]
dnaA (SLG_02980): chromosomal replication initiator protein DnaA [K02313]
dnaB (SLG_32360): replicative DNA helicase [K02314; EC 5.6.2.3]
murG (SLG_05930): UDP-N-acetylglucosamine--N-acetylmuramyl-(pentapeptide) pyrophosphoryl-undecaprenol N-acetylglucosamine transferase [K02563; EC 2.4.1.227]
SLG_17840: putative pilin Flp [K02651]
SLG_33530: conserved hypothetical protein [K02651]
ftsZ (SLG_06000): cell division protein FtsZ [K03531]
clpX (SLG_20490): ATP-dependent Clp protease ATP-binding subunit ClpX [K03544]
ftsW (SLG_05920): cell division protein FtsW [K03588; EC 2.4.99.28]
ftsQ (SLG_05980): putative cell division protein FtsQ [K03589]
ftsA (SLG_05990): cell division protein FtsA [K03590]
SLG_37860: two-component system, cell cycle response regulator DivK [K11443]
SLG_15500: putative M50B family peptidase [K11749; EC 3.4.24.-]
SLG_22600: modification methylase [K13581; EC 2.1.1.72]
SLG_15770: GcrA cell cycle regulator [K13583]
ctrA (SLG_32430): two-component system, cell cycle response regulator CtrA [K13584]
SLG_15190: putative two-component system hybrid sensor and regulator [K13587; EC 2.7.13.3]
SLG_04020: histidine phosphotransferase ChpT [K13588]
SLG_28990: two-component system, cell cycle response regulator CpdR [K13589]
SLG_29350: hypothetical protein [K13590; EC 2.7.7.65]
SLG_36390: conserved hypothetical protein [K13590; EC 2.7.7.65]
SLG_11980: regulator of CtrA degradation [K13592]

Name of this pathway: Cell cycle - Caulobacter - Sphingobium sp. SYK-6
KEGG pathway ssy04112
Class: Cellular Processes > Cell growth and death
